One subsystem of EMBL GEMs Mesorhizobium ciceri ca181, a genome-scale metabolic model of Mesorhizobium ciceri ca181: 3 reactions and 6 genes.
The model file names no subsystems; reactions are grouped by the subsystem or pathway that their identifiers have in BiGG, VMH, KEGG or MetaCyc, so a group may be only a fragment of its pathway.

- Glycolate + O2 => Glyoxylate + Hydrogen peroxide in the cytosol. Glycolate oxidase (EC 1.1.3.15), encoded by WP_029350620.1 or (WP_029348376.1 and WP_029348378.1 and WP_029348380.1).
- Glyoxylate + H2O + NAD+ => 2 H+ + NADH + Oxalate in the cytosol. Glyoxylate oxidase, encoded by WP_029347809.1.
- Glycine + H2O + O2 => Glyoxylate + Hydrogen peroxide + Ammonium in the cytosol. Glycine oxidase (EC 1.4.3.19, 1.4.3.3), encoded by WP_029349493.1.

Subsystem: Glyoxylate and dicarboxylate metabolism